Fatty acid biosynthesis in an organism or community that the file does not name
Subsystem of gapfilled_cpd15500_c0 (C-CoMP-STC/GEM-mit1002), a genome-scale metabolic model of an organism or community that the file does not name. It holds 35 reactions and 18 genes.
The model file names no subsystems; reactions are grouped by the subsystem or pathway that their identifiers have in BiGG, VMH, KEGG or MetaCyc, so a group may be only a fragment of its pathway.

1. (3R)-3-Hydroxybutanoyl-[acyl-carrier-protein] hydro-lyase (rxn05334_c0), EC 2.3.1.85, 2.3.1.86, 4.2.1.58
   (R)-3-Hydroxyoctanoyl-[acyl-carrier protein] <-> H2O + (2E)-Octenoyl-[acp]  (cytosol)
   Genes: 1960 or 988

2. Octanoyl-[acyl-carrier protein]:malonyl-CoA C-acyltransferase(decarboxylating, oxoacyl- and enoyl-reducing) (rxn05325_c0), EC 1.3.1.9, 2.3.1.86
   NADH + H+ + (2E)-Octenoyl-[acp] -> NAD + Octanoyl-ACP  (cytosol)
   Genes: 3377

3. Octanoyl-[acyl-carrier protein]:malonyl-[acyl-carrier-protein] C-acyltransferase (decarboxylating) (rxn05343_c0), EC 2.3.1.179, 2.3.1.180, 2.3.1.41
   Octanoyl-ACP + Malonyl-acyl-carrierprotein- -> CO2 + 3-oxodecanoyl-acp + ACP  (cytosol)
   Genes: 2453 or 1666

4. (3R)-3-Hydroxydecanoyl-[acyl-carrier-protein]:NADP+ oxidoreductase (rxn05338_c0), EC 1.1.1.100, 2.3.1.85, 2.3.1.86
   NADP + (R)-3-Hydroxydecanoyl-[acyl-carrier protein] <-> NADPH + H+ + 3-oxodecanoyl-acp  (cytosol)
   Genes: 1664

5. [Acyl-carrier-protein] acetyltransferase (rxn05458_c0)
   CoA + H+ + hexadecanoyl-acp <-> Palmitoyl-CoA + ACP  (cytosol)
   Genes: 1663

6. Malonyl-CoA:[acyl-carrier-protein] S-malonyltransferase (rxn05465_c0), EC 2.3.1.39, 2.3.1.85, 2.3.1.86
   H+ + Malonyl-CoA + ACP <-> CoA + Malonyl-acyl-carrierprotein-  (cytosol)
   Genes: 1665 or 1663

7. butyryl-[acyl-carrier protein]:malonyl-[acyl-carrier-protein] C-acyltransferase (decarboxylating) (rxn05346_c0), EC 2.3.1.179, 2.3.1.180, 2.3.1.41
   Butyryl-ACP + Malonyl-acyl-carrierprotein- -> CO2 + 3-Oxohexanoyl-[acp] + ACP  (cytosol)
   Genes: 2453 or 1666

8. (3R)-3-Hydroxyhexanoyl-[acyl-carrier-protein]:NADP+ oxidoreductase (rxn05337_c0), EC 1.1.1.100, 2.3.1.85, 2.3.1.86
   NADP + D-3-Hydroxyhexanoyl-[acp] <-> NADPH + 3-Oxohexanoyl-[acp]  (cytosol)
   Genes: 1664

9. acetyl-CoA:[acyl-carrier-protein] S-acetyltransferase (rxn05349_c0), EC 2.3.1.179, 2.3.1.180, 2.3.1.38
   Acetyl-CoA + ACP <-> CoA + Acetyl-ACP  (cytosol)
   Genes: 1665

10. Acyl-[acyl-carrier-protein]:malonyl-[acyl-carrier-protein] C-acyltransferase (decarboxylating) (rxn05347_c0), EC 2.3.1.179, 2.3.1.180, 2.3.1.41
   Malonyl-acyl-carrierprotein- + Acetyl-ACP -> CO2 + Acetoacetyl-ACP + ACP  (cytosol)
   Genes: 2453 or 1666

11. (3R)-3-Hydroxybutanoyl-[acyl-carrier protein]:NADP+ oxidoreductase (rxn05339_c0), EC 1.1.1.100, 2.3.1.85, 2.3.1.86
   NADP + (R)-3-Hydroxybutanoyl-[acyl-carrier protein] <-> NADPH + Acetoacetyl-ACP  (cytosol)
   Genes: 1664

12. hexanoyl-[acyl-carrier protein]:malonyl-[acyl-carrier-protein] C-acyltransferase (decarboxylating) (rxn05350_c0), EC 2.3.1.179, 2.3.1.180, 2.3.1.41
   H+ + Hexanoyl-ACP + Malonyl-acyl-carrierprotein- -> CO2 + 3-oxooctanoyl-acp + ACP  (cytosol)
   Genes: 2453 or 1666

13. (3R)-3-Hydroxyoctanoyl-[acyl-carrier-protein]:NADP+ oxidoreductase (rxn05341_c0), EC 1.1.1.100, 2.3.1.85, 2.3.1.86
   NADP + (R)-3-Hydroxyoctanoyl-[acyl-carrier protein] <-> NADPH + H+ + 3-oxooctanoyl-acp  (cytosol)
   Genes: 1664

14. FabH (rxn08766_c0), EC 2.3.1.180
   Acetyl-CoA + Malonyl-acyl-carrierprotein- -> CoA + CO2 + Acetoacetyl-ACP  (cytosol)
   Genes: 1662

15. Decanoyl-[acyl-carrier protein]:malonyl-[acyl-carrier-protein] C-acyltransferase (decarboxylating) (rxn05348_c0), EC 2.3.1.179, 2.3.1.180, 2.3.1.41
   Decanoyl-ACP + Malonyl-acyl-carrierprotein- -> CO2 + 3-oxododecanoyl-acp + ACP  (cytosol)
   Genes: 2453 or 1666

16. (3R)-3-Hydroxydodecanoyl-[acyl-carrier-protein]:NADP+ oxidoreductase (rxn05340_c0), EC 1.1.1.100, 2.3.1.85, 2.3.1.86
   NADP + D-3-Hydroxydodecanoyl-[acp] <-> NADPH + 3-oxododecanoyl-acp  (cytosol)
   Genes: 1664

17. dodecanoyl-[acyl-carrier-protein]:malonyl-[acyl-carrier-protein] C-acyltransferase (decarboxylating) (rxn05345_c0), EC 2.3.1.179, 2.3.1.180, 2.3.1.41
   Dodecanoyl-ACP + Malonyl-acyl-carrierprotein- -> CO2 + 3-oxotetradecanoyl-acp + ACP  (cytosol)
   Genes: 2453 or 1666

18. (3R)-3-Hydroxytetradecanoyl-[acyl-carrier-protein]:NADP+ oxidoreductase (rxn05342_c0), EC 1.1.1.100, 2.3.1.85, 2.3.1.86
   NADP + HMA <-> NADPH + 3-oxotetradecanoyl-acp  (cytosol)
   Genes: 1664

19. Tetradecanoyl-[acyl-carrier protein]:malonyl-[acyl-carrier-protein] C-acyltransferase (decarboxylating) (rxn05344_c0), EC 2.3.1.179, 2.3.1.180, 2.3.1.41
   Myristoyl-ACP + Malonyl-acyl-carrierprotein- -> CO2 + 3-oxohexadecanoyl-acp + ACP  (cytosol)
   Genes: 2453 or 1666

20. (3R)-3-Hydroxypalmitoyl-[acyl-carrier-protein]:NADP+ oxidoreductase (rxn05336_c0), EC 1.1.1.100, 2.3.1.85, 2.3.1.86
   NADP + R-3-hydroxypalmitoyl-acyl-carrierprotein- <-> NADPH + 3-oxohexadecanoyl-acp  (cytosol)
   Genes: 1664

21. (3R)-3-Hydroxybutanoyl-[acyl-carrier-protein] hydro-lyase (rxn05329_c0), EC 4.2.1.58
   (R)-3-Hydroxybutanoyl-[acyl-carrier protein] <-> H2O + But-2-enoyl-[acyl-carrier protein]  (cytosol)
   Genes: 988 or 1960

22. Butyryl-[acyl-carrier protein]:malonyl-CoA C-acyltransferase(decarboxylating, oxoacyl- and enoyl-reducing) (rxn05322_c0), EC 1.3.1.9, 2.3.1.86
   NADH + 2 H+ + But-2-enoyl-[acyl-carrier protein] -> NAD + Butyryl-ACP  (cytosol)
   Genes: 3377

23. (3R)-3-Hydroxypalmitoyl-[acyl-carrier-protein] hydro-lyase (rxn05335_c0), EC 2.3.1.85, 2.3.1.86, 4.2.1.59
   HMA <-> H2O + (2E)-Tetradecenoyl-[acp]  (cytosol)
   Genes: 1960

24. Tetradecanoyl-[acyl-carrier protein]:malonyl-CoA C-acyltransferase(decarboxylating, oxoacyl- and enoyl-reducing) (rxn05323_c0), EC 1.3.1.9, 2.3.1.86
   NADH + 2 H+ + (2E)-Tetradecenoyl-[acp] -> NAD + Myristoyl-ACP  (cytosol)
   Genes: 3377

25. (3R)-3-Hydroxybutanoyl-[acyl-carrier-protein] hydro-lyase (rxn05330_c0), EC 2.3.1.85, 2.3.1.86, 4.2.1.58
   D-3-Hydroxyhexanoyl-[acp] <-> H2O + (2E)-Hexenoyl-[acp]  (cytosol)
   Genes: 988 or 1960

26. Hexanoyl-[acyl-carrier protein]:malonyl-CoA C-acyltransferase(decarboxylating, oxoacyl- and enoyl-reducing) (rxn05326_c0), EC 1.3.1.9, 2.3.1.86
   NADH + H+ + (2E)-Hexenoyl-[acp] -> NAD + Hexanoyl-ACP  (cytosol)
   Genes: 3377

27. Palmitate:CoA ligase (AMP-forming) (rxn00947_c0), EC 6.2.1.3
   ATP + CoA + Palmitate -> PPi + AMP + H+ + Palmitoyl-CoA  (cytosol)
   Genes: 2502 or 3251 or 2279 or 2454 or 744 or 2455 or 781

28. (3R)-3-Hydroxybutanoyl-[acyl-carrier-protein] hydro-lyase (rxn05331_c0), EC 2.3.1.85, 2.3.1.86, 4.2.1.58
   D-3-Hydroxydodecanoyl-[acp] <-> H2O + (2E)-Dodecenoyl-[acp]  (cytosol)
   Genes: 988 or 1960

29. Dodecanoyl-[acyl-carrier protein]:malonyl-CoA C-acyltransferase(decarboxylating, oxoacyl- and enoyl-reducing) (rxn05324_c0), EC 1.3.1.9, 2.3.1.86
   NADH + 2 H+ + (2E)-Dodecenoyl-[acp] -> NAD + Dodecanoyl-ACP  (cytosol)
   Genes: 3377

30. Acetyl-CoA:carbon-dioxide ligase (ADP-forming) (rxn00533_c0), EC 6.4.1.2
   ATP + Acetyl-CoA + H2CO3 -> ADP + Phosphate + H+ + Malonyl-CoA  (cytosol)
   Genes: 993 or 2443

31. (3R)-3-Hydroxypalmitoyl-[acyl-carrier-protein] hydro-lyase (rxn05332_c0), EC 2.3.1.85, 2.3.1.86, 4.2.1.61
   R-3-hydroxypalmitoyl-acyl-carrierprotein- <-> H2O + (2E)-Hexadecenoyl-[acp]  (cytosol)
   Genes: 988 or 1960

32. Hexadecanoyl-[acyl-carrier protein]:malonyl-CoA C-acyltransferase(decarboxylating, oxoacyl- and enoyl-reducing) (rxn05328_c0), EC 1.3.1.9, 2.3.1.86
   NADH + H+ + (2E)-Hexadecenoyl-[acp] -> NAD + hexadecanoyl-acp  (cytosol)
   Genes: 3377

33. (3R)-3-Hydroxybutanoyl-[acyl-carrier-protein] hydro-lyase (rxn05333_c0), EC 2.3.1.85, 2.3.1.86, 4.2.1.58
   (R)-3-Hydroxydecanoyl-[acyl-carrier protein] <-> H2O + H+ + (2E)-Decenoyl-[acp]  (cytosol)
   Genes: 1960

34. Decanoyl-[acyl-carrier protein]:malonyl-CoA C-acyltransferase(decarboxylating, oxoacyl- and enoyl-reducing) (rxn05327_c0), EC 1.3.1.9, 2.3.1.86
   NADH + 2 H+ + (2E)-Decenoyl-[acp] -> NAD + Decanoyl-ACP  (cytosol)
   Genes: 3377

35. decenoyl-[acyl-carrier-protein] delta2-trans-delta3-cis-isomerase (rxn07455_c0), EC 5.3.3.14
   (2E)-Decenoyl-[acp] <-> cis-3-Decenoyl-[acyl-carrier protein]  (cytosol)
   Genes: 1960 or 1960